One subsystem of E. coli iJR904 (bioasp/meneco-pp), a genome-scale metabolic model of an organism or community that the file does not name: 12 reactions.
The model file names no subsystems; reactions are grouped by the subsystem or pathway that their identifiers have in BiGG, VMH, KEGG or MetaCyc, so a group may be only a fragment of its pathway.

- (R)-2,3-Dihydroxy-3-methylbutanoate => H2O + 3-Methyl-2-oxobutanoate in the cytosol. Dihydroxy-acid dehydratase (2,3-dihydroxy-3-methylbutanoate) (EC 4.2.1.9), no gene assigned.
- 3-Methyl-2-oxobutanoate + Acetyl-CoA + H2O => H+ + 3-Carboxy-3-hydroxy-4-methylpentanoate + Coenzyme A in the cytosol. 2-isopropylmalate synthase (EC 2.3.3.13), no gene assigned.
- 2-Isopropylmaleate + H2O <=> 3-Carboxy-3-hydroxy-4-methylpentanoate in the cytosol. 2-isopropylmalate hydratase (EC 4.2.1.33), no gene assigned.
- 2-Oxoglutarate + val-L <=> glu-L + 3-Methyl-2-oxobutanoate in the cytosol. Valine transaminase (EC 2.6.1.42, 2.6.1.6), no gene assigned.
- 3-Methyl-2-oxobutanoate + ala-L <=> Pyruvate + val-L in the cytosol. Valine-pyruvate aminotransferase (EC 2.6.1.66), no gene assigned.
- H+ + 2 Pyruvate => CO2 + (S)-2-Acetolactate in the cytosol. Acetolactate synthase (EC 2.2.1.6), no gene assigned.
- (R)-2,3-Dihydroxy-3-methylbutanoate + Nicotinamide adenine dinucleotide phosphate <=> H+ + Nicotinamide adenine dinucleotide phosphate - reduced + (S)-2-Acetolactate in the cytosol. Ketol-acid reductoisomerase (2,3-dihydroxy-3-methylbutanoate) (EC 1.1.1.383, 1.1.1.86), no gene assigned.
- 2-Oxoglutarate + ile-L <=> glu-L + (S)-3-Methyl-2-oxopentanoate in the cytosol. Isoleucine transaminase (EC 2.6.1.42), no gene assigned.
- 4-Methyl-2-oxopentanoate + glu-L => leu-L + 2-Oxoglutarate in the cytosol. Leucine transaminase (irreversible) (EC 2.6.1.42, 2.6.1.6, 2.6.1.67), no gene assigned.
- 3-Carboxy-2-hydroxy-4-methylpentanoate + Nicotinamide adenine dinucleotide => H+ + 3-Carboxy-4-methyl-2-oxopentanoate + Nicotinamide adenine dinucleotide - reduced in the cytosol. 3-isopropylmalate dehydrogenase (EC 1.1.1.85), no gene assigned.
- 3-Carboxy-4-methyl-2-oxopentanoate + H+ => CO2 + 4-Methyl-2-oxopentanoate in the cytosol. 2-Oxo-4-methyl-3-carboxypentanoate decarboxylation (EC 1.1.1.85), no gene assigned.
- thr-L => Ammonium + 2-Oxobutanoate in the cytosol. L-threonine deaminase (EC 4.3.1.19), no gene assigned.

Subsystem: Valine, leucine, and isoleucine metabolism